# Metabolic pathways - Actinoalloteichus sp. GBA129-24 (part 2 of 9)
KEGG pathway acti01100
Organism: Actinoalloteichus sp. GBA129-24 (Prokaryotes > Bacteria > Actinomycetota > Actinoalloteichus)
The steps and any description are KEGG's general ones. This genome's genes are matched to them by orthology.

Siroheme biosynthesis, glutamyl-tRNA => siroheme (module M00846, complete in this genome)
6. Uroporphyrinogen III <=> Precorrin 2. 2 S-Adenosyl-L-methionine + Uroporphyrinogen III <=> 2 S-Adenosyl-L-homocysteine + Precorrin 2 (R03194, EC 2.1.1.107). Catalysed by uroporphyrin-III C-methyltransferase / precorrin-2 dehydrogenase / sirohydrochlorin ferrochelatase: UA75_09135; uroporphyrinogen III methyltransferase / synthase: UA75_02335.
7. Precorrin 2 <=> Sirohydrochlorin. Precorrin 2 + NAD+ <=> Sirohydrochlorin + NADH + H+ (R03947, EC 1.3.1.76). Catalysed by uroporphyrin-III C-methyltransferase / precorrin-2 dehydrogenase / sirohydrochlorin ferrochelatase: UA75_09135.
8. Sirohydrochlorin <=> Siroheme. Siroheme + 2 H+ <=> Fe2+ + Sirohydrochlorin (R02864, EC 4.99.1.4). Catalysed by uroporphyrin-III C-methyltransferase / precorrin-2 dehydrogenase / sirohydrochlorin ferrochelatase: UA75_09135.

UDP-MurNAc biosynthesis, Fru-6P => UDP-MurNAc (module M00995, complete in this genome)
1. D-Fructose 6-phosphate <=> D-Glucosamine 6-phosphate. L-Glutamine + D-Fructose 6-phosphate <=> L-Glutamate + D-Glucosamine 6-phosphate (R00768, EC 2.6.1.16). Catalysed by glutamine---fructose-6-phosphate transaminase (isomerizing): UA75_02000, UA75_28525.
2. D-Glucosamine 6-phosphate <=> alpha-D-Glucosamine 1-phosphate. alpha-D-Glucosamine 1-phosphate <=> D-Glucosamine 6-phosphate (R02060, EC 5.4.2.10). Catalysed by phosphoglucosamine mutase: UA75_28560.
3. alpha-D-Glucosamine 1-phosphate <=> N-Acetyl-alpha-D-glucosamine 1-phosphate. Acetyl-CoA + alpha-D-Glucosamine 1-phosphate <=> CoA + N-Acetyl-alpha-D-glucosamine 1-phosphate (R05332, EC 2.3.1.157). Catalysed by bifunctional UDP-N-acetylglucosamine pyrophosphorylase / glucosamine-1-phosphate N-acetyltransferase: UA75_03735.
4. N-Acetyl-alpha-D-glucosamine 1-phosphate <=> UDP-N-acetyl-alpha-D-glucosamine. UTP + N-Acetyl-alpha-D-glucosamine 1-phosphate <=> Diphosphate + UDP-N-acetyl-alpha-D-glucosamine (R00416, EC 2.7.7.23). Catalysed by bifunctional UDP-N-acetylglucosamine pyrophosphorylase / glucosamine-1-phosphate N-acetyltransferase: UA75_03735.
5. UDP-N-acetyl-alpha-D-glucosamine <=> UDP-N-acetyl-3-(1-carboxyvinyl)-D-glucosamine. Phosphoenolpyruvate + UDP-N-acetyl-alpha-D-glucosamine <=> UDP-N-acetyl-3-(1-carboxyvinyl)-D-glucosamine + Orthophosphate (R00660, EC 2.5.1.7). Catalysed by UDP-N-acetylglucosamine 1-carboxyvinyltransferase: UA75_07090.
6. UDP-N-acetyl-3-(1-carboxyvinyl)-D-glucosamine <=> UDP-N-acetylmuramate. UDP-N-acetylmuramate + NAD+ <=> UDP-N-acetyl-3-(1-carboxyvinyl)-D-glucosamine + NADH + H+ (R03191, EC 1.3.1.98). Catalysed by UDP-N-acetylmuramate dehydrogenase: UA75_02185. Alternatively: UDP-N-acetylmuramate + NADP+ <=> UDP-N-acetyl-3-(1-carboxyvinyl)-D-glucosamine + NADPH + H+ (R03192, EC 1.3.1.98). Catalysed by UDP-N-acetylmuramate dehydrogenase: UA75_02185.

Glyoxylate cycle (module M00012, complete in this genome)
1. Acetyl-CoA + Oxaloacetate <=> Citrate. Reaction R00351 (UA75_14220, UA75_14225, UA75_28760), as in step 1 of module M00009.
2. Citrate <=> cis-Aconitate. Reaction R01325 (UA75_11560), as in step 2 of module M00009.
3. cis-Aconitate <=> Isocitrate. Reaction R01900 (UA75_11560), as in step 2 of module M00009.
4. Isocitrate <=> Glyoxylate. Isocitrate <=> Succinate + Glyoxylate (R00479, EC 4.1.3.1). Catalysed by isocitrate/methylisocitrate lyase: UA75_04340.
5. Acetyl-CoA + Glyoxylate <=> (S)-Malate. (S)-Malate + CoA <=> Acetyl-CoA + H2O + Glyoxylate (R00472, EC 2.3.3.9). Catalysed by malate synthase: UA75_28485.
6. (S)-Malate <=> Oxaloacetate. Reaction R00342 (UA75_28125), as in step 10 of module M00009.

Threonine biosynthesis, aspartate => homoserine => threonine (module M00018, complete in this genome)
1. L-Aspartate <=> 4-Phospho-L-aspartate. Reaction R00480 (UA75_01090), as in step 1 of module M00016.
2. 4-Phospho-L-aspartate <=> L-Aspartate 4-semialdehyde. Reaction R02291 (UA75_01095), as in step 2 of module M00016.
3. L-Aspartate 4-semialdehyde <=> L-Homoserine. L-Homoserine + NAD+ <=> L-Aspartate 4-semialdehyde + NADH + H+ (R01773, EC 1.1.1.3). Catalysed by homoserine dehydrogenase: UA75_06965. Alternatively: L-Homoserine + NADP+ <=> L-Aspartate 4-semialdehyde + NADPH + H+ (R01775, EC 1.1.1.3). Catalysed by homoserine dehydrogenase: UA75_06965.
4. L-Homoserine <=> O-Phospho-L-homoserine. ATP + L-Homoserine <=> ADP + O-Phospho-L-homoserine (R01771, EC 2.7.1.39). Catalysed by homoserine kinase: UA75_06975.
5. O-Phospho-L-homoserine <=> L-Threonine. O-Phospho-L-homoserine + H2O <=> L-Threonine + Orthophosphate (R01466, EC 4.2.3.1). Catalysed by threonine synthase: UA75_06970, UA75_08270.

Lycopene biosynthesis, geranylgeranyl-PP => lycopene (module M00097, complete in this genome)
1. Geranylgeranyl diphosphate <=> Prephytoene diphosphate. 2 Geranylgeranyl diphosphate <=> Diphosphate + Prephytoene diphosphate (R02065, EC 2.5.1.32). Catalysed by 15-cis-phytoene synthase: UA75_10125, UA75_19170.
2. Prephytoene diphosphate <=> 15-cis-Phytoene. Prephytoene diphosphate <=> Diphosphate + 15-cis-Phytoene (R04218, EC 2.5.1.32). Catalysed by 15-cis-phytoene synthase: UA75_10125, UA75_19170.
3. 15-cis-Phytoene <=> 15,9'-dicis-Phytofluene. Reaction R09653. No gene is listed for this step.
4. 15,9'-dicis-Phytofluene <=> 9,15,9'-tricis-zeta-Carotene. Reaction R09654. No gene is listed for this step.
5. 9,15,9'-tricis-zeta-Carotene <=> 9,9'-dicis-zeta-Carotene. Reaction R09655. No gene is listed for this step.
6. 9,9'-dicis-zeta-Carotene <=> 7,9,9'-tricis-Neurosporene. Reaction R09656. No gene is listed for this step.
7. 7,9,9'-tricis-Neurosporene <=> 7,9,7',9'-tetracis-Lycopene. Reaction R09658. No gene is listed for this step.
8. 7,9,7',9'-tetracis-Lycopene <=> Lycopene. Reaction R07512. No gene is listed for this step.
9. From the product of step 2: 15-cis-Phytoene <=> all-trans-Phytofluene. 15-cis-Phytoene + Acceptor <=> all-trans-Phytofluene + Reduced acceptor (R09692, EC 1.3.99.28, 1.3.99.29, 1.3.99.31). Catalysed by phytoene desaturase: UA75_10120.
10. all-trans-Phytofluene <=> all-trans-zeta-Carotene. all-trans-Phytofluene + Acceptor <=> all-trans-zeta-Carotene + Reduced acceptor (R04787, EC 1.3.99.28, 1.3.99.29, 1.3.99.31). Catalysed by phytoene desaturase: UA75_10120.
11. all-trans-zeta-Carotene <=> all-trans-Neurosporene. all-trans-zeta-Carotene + Reduced acceptor + Oxygen <=> all-trans-Neurosporene + 2 H2O + Acceptor (R04798, EC 1.3.99.26, 1.3.99.28, 1.3.99.31). Catalysed by phytoene desaturase: UA75_10120.
12. all-trans-Neurosporene <=> Lycopene. all-trans-Neurosporene + Reduced acceptor + Oxygen <=> Lycopene + Acceptor + 2 H2O (R04800, EC 1.3.99.26, 1.3.99.31). Catalysed by phytoene desaturase: UA75_10120.

Nocardicin A biosynthesis, L-pHPG + arginine + serine => nocardicin A (module M00736, complete in this genome)
1. L-4-Hydroxyphenylglycine + L-Arginine + L-Serine <=> Nocardicin G. 5 ATP + 3 L-4-Hydroxyphenylglycine + L-Arginine + L-Serine + H2O <=> 5 AMP + 5 Diphosphate + Nocardicin G + L-4-Hydroxyphenylglycyl-L-arginine (R10880). Catalysed by MbtH protein: UA75_05190, UA75_06500, UA75_15365, UA75_16725; nocardicin nonribosomal peptide synthetase NocA: UA75_15385; nocardicin nonribosomal peptide synthetase NocB: UA75_15390.
2. Nocardicin G <=> Isonocardicin C. S-Adenosyl-L-methionine + Nocardicin G <=> 5'-Methylthioadenosine + Isonocardicin C (R10881, EC 2.5.1.38). Catalysed by isonocardicin synthase: UA75_15395.
3. Isonocardicin C <=> Nocardicin C (R10883, EC 5.1.1.14). Catalysed by nocardicin-A epimerase: UA75_15360.
4. Nocardicin C <=> Nocardicin A. Nocardicin C + 4 Reduced ferredoxin + 4 H+ + 2 Oxygen <=> Nocardicin A + 4 Oxidized ferredoxin + 3 H2O (R10882, EC 1.14.15.43). Catalysed by nocardicin C N-oxygenase: UA75_15350.
5. From the product of step 1: Nocardicin G <=> Nocardicin E. Reaction R10903. No gene is listed for this step.
6. Nocardicin E <=> Isonocardicin A. S-Adenosyl-L-methionine + Nocardicin E <=> 5'-Methylthioadenosine + Isonocardicin A (R03072, EC 2.5.1.38). Catalysed by isonocardicin synthase: UA75_15395.
7. Isonocardicin A <=> Nocardicin A (R03073, EC 5.1.1.14). Catalysed by nocardicin-A epimerase: UA75_15360.

Pyrimidine deoxyribonucleotide biosynthesis, UDP => dTTP (module M00938, complete in this genome)
1. UDP <=> dUDP. Reaction R02018 (UA75_08625, UA75_11350, UA75_11345), as in step 7 of module M00053.
2. dUDP <=> dUTP. Reaction R02331 (UA75_08120), as in step 8 of module M00053.
3. dUTP <=> dUMP. dUTP + H2O <=> dUMP + Diphosphate (R02100, EC 3.6.1.23). Catalysed by dUTP diphosphatase: UA75_08440.
4. dUMP <=> dTMP. 5,10-Methylenetetrahydrofolate + dUMP + NADPH + H+ <=> Tetrahydrofolate + dTMP + NADP+ (R06613, EC 2.1.1.148). Catalysed by thymidylate synthase (FAD): UA75_09455.
5. dTMP <=> dTDP. ATP + dTMP <=> ADP + dTDP (R02094, EC 2.7.4.9). Catalysed by dTMP kinase: UA75_01455, UA75_23515, UA75_27140.
6. dTDP <=> dTTP. ATP + dTDP <=> ADP + dTTP (R02093, EC 2.7.4.6). Catalysed by nucleoside-diphosphate kinase: UA75_08120.

Ornithine-ammonia cycle (module M00978, complete in this genome)
1. Ammonia <=> L-Glutamine. ATP + L-Glutamate + Ammonia <=> ADP + Orthophosphate + L-Glutamine (R00253, EC 6.3.1.2). Catalysed by glutamine synthetase: UA75_25690, UA75_25740.
2. L-Glutamine <=> Carbamoyl phosphate. 2 ATP + L-Glutamine + HCO3- + H2O <=> 2 ADP + Orthophosphate + L-Glutamate + Carbamoyl phosphate (R00575, EC 6.3.5.5). Catalysed by carbamoyl-phosphate synthase large subunit: UA75_12290, UA75_17690; carbamoyl-phosphate synthase small subunit: UA75_12285.
3. Carbamoyl phosphate <=> L-Citrulline. Carbamoyl phosphate + L-Ornithine <=> Orthophosphate + L-Citrulline (R01398, EC 2.1.3.3). Catalysed by ornithine carbamoyltransferase: UA75_22090.
4. L-Citrulline <=> N-(L-Arginino)succinate. ATP + L-Citrulline + L-Aspartate <=> AMP + Diphosphate + N-(L-Arginino)succinate (R01954, EC 6.3.4.5). Catalysed by argininosuccinate synthase: UA75_17640.
5. N-(L-Arginino)succinate <=> L-Arginine. N-(L-Arginino)succinate <=> Fumarate + L-Arginine (R01086, EC 4.3.2.1). Catalysed by argininosuccinate lyase: UA75_22075.
6. L-Arginine <=> CO2 + Ammonia. L-Arginine + 2 H2O <=> L-Ornithine + CO2 + 2 Ammonia (R13308, EC 3.5.3.27). Catalysed by arginine dihydrolase: UA75_02665.

Ornithine biosynthesis, glutamate => ornithine (module M00028, complete in this genome)
1. L-Glutamate <=> N-Acetyl-L-glutamate. Acetyl-CoA + L-Glutamate <=> CoA + N-Acetyl-L-glutamate (R00259, EC 2.3.1.1). Catalysed by amino-acid N-acetyltransferase: UA75_09490; glutamate N-acetyltransferase / amino-acid N-acetyltransferase: UA75_22105.
2. N-Acetyl-L-glutamate <=> N-Acetyl-L-glutamate 5-phosphate. ATP + N-Acetyl-L-glutamate <=> ADP + N-Acetyl-L-glutamate 5-phosphate (R02649, EC 2.7.2.8). Catalysed by acetylglutamate kinase: UA75_22100.
3. N-Acetyl-L-glutamate 5-phosphate <=> N-Acetyl-L-glutamate 5-semialdehyde. N-Acetyl-L-glutamate 5-semialdehyde + Orthophosphate + NADP+ <=> N-Acetyl-L-glutamate 5-phosphate + NADPH + H+ (R03443, EC 1.2.1.38). Catalysed by N-acetyl-gamma-glutamyl-phosphate reductase: UA75_22110.
4. N-Acetyl-L-glutamate 5-semialdehyde <=> N-Acetylornithine. N-Acetylornithine + 2-Oxoglutarate <=> N-Acetyl-L-glutamate 5-semialdehyde + L-Glutamate (R02283, EC 2.6.1.11). Catalysed by acetylornithine/N-succinyldiaminopimelate aminotransferase: UA75_22095.
5. N-Acetylornithine <=> L-Ornithine. N-Acetylornithine + L-Glutamate <=> L-Ornithine + N-Acetyl-L-glutamate (R02282, EC 2.3.1.35). Catalysed by glutamate N-acetyltransferase / amino-acid N-acetyltransferase: UA75_22105.

Guanine ribonucleotide biosynthesis, IMP => GDP,GTP (module M00050, complete in this genome)
1. IMP <=> Xanthosine 5'-phosphate. IMP + NAD+ + H2O <=> Xanthosine 5'-phosphate + NADH + H+ (R01130, EC 1.1.1.205). Catalysed by IMP dehydrogenase: UA75_28410, UA75_28415.
2. Xanthosine 5'-phosphate <=> GMP. ATP + Xanthosine 5'-phosphate + Ammonia <=> AMP + Diphosphate + GMP (R01230, EC 6.3.5.2). Catalysed by GMP synthase (glutamine-hydrolysing): UA75_28370. Alternatively: ATP + Xanthosine 5'-phosphate + L-Glutamine + H2O <=> AMP + Diphosphate + GMP + L-Glutamate (R01231, EC 6.3.5.2). Catalysed by GMP synthase (glutamine-hydrolysing): UA75_28370.
3. GMP <=> GDP. ATP + GMP <=> ADP + GDP (R00332, EC 2.7.4.8). Catalysed by guanylate kinase: UA75_12305.
4. GDP <=> GTP. ATP + GDP <=> ADP + GTP (R00330, EC 2.7.4.6). Catalysed by nucleoside-diphosphate kinase: UA75_08120.

Pyrimidine ribonucleotide biosynthesis, UMP => UDP/UTP,CDP/CTP (module M00052, complete in this genome)
1. UMP <=> UDP. ATP + UMP <=> ADP + UDP (R00158, EC 2.7.4.22). Catalysed by uridylate kinase: UA75_08920.
2. UDP <=> UTP. ATP + UDP <=> ADP + UTP (R00156, EC 2.7.4.6). Catalysed by nucleoside-diphosphate kinase: UA75_08120.
3. UTP <=> CTP. ATP + UTP + Ammonia <=> ADP + Orthophosphate + CTP (R00571, EC 6.3.4.2). Catalysed by CTP synthase: UA75_22000. Alternatively: ATP + UTP + L-Glutamine + H2O <=> ADP + Orthophosphate + CTP + L-Glutamate (R00573, EC 6.3.4.2). Catalysed by CTP synthase: UA75_22000.
4. CTP <=> CDP. ATP + CDP <=> ADP + CTP (R00570, EC 2.7.4.6). Catalysed by nucleoside-diphosphate kinase: UA75_08120.

Ectoine biosynthesis, aspartate => ectoine (module M00033, complete in this genome)
1. L-Aspartate <=> 4-Phospho-L-aspartate. Reaction R00480 (UA75_01090), as in step 1 of module M00016.
2. 4-Phospho-L-aspartate <=> L-Aspartate 4-semialdehyde. Reaction R02291 (UA75_01095), as in step 2 of module M00016.
3. L-Aspartate 4-semialdehyde <=> L-2,4-Diaminobutanoate. L-Glutamate + L-Aspartate 4-semialdehyde <=> 2-Oxoglutarate + L-2,4-Diaminobutanoate (R06977, EC 2.6.1.76). Catalysed by diaminobutyrate-2-oxoglutarate transaminase: UA75_01840.
4. L-2,4-Diaminobutanoate <=> N(gamma)-Acetyldiaminobutyrate. L-2,4-Diaminobutanoate + Acetyl-CoA <=> N(gamma)-Acetyldiaminobutyrate + CoA (R06978, EC 2.3.1.178). Catalysed by L-2,4-diaminobutyric acid acetyltransferase: UA75_01835.
5. N(gamma)-Acetyldiaminobutyrate <=> Ectoine. N(gamma)-Acetyldiaminobutyrate <=> H2O + Ectoine (R06979, EC 4.2.1.108). Catalysed by L-ectoine synthase: UA75_01845, UA75_06910.

NAD biosynthesis, aspartate => quinolinate => NAD (module M00115, complete in this genome)
1. L-Aspartate <=> Iminoaspartate. L-Aspartate + Oxygen <=> Iminoaspartate + Hydrogen peroxide (R00481, EC 1.4.3.16). Catalysed by L-aspartate oxidase: UA75_09805.
2. Iminoaspartate <=> Quinolinate. Quinolinate + 2 H2O + Orthophosphate <=> Iminoaspartate + Glycerone phosphate (R04292, EC 2.5.1.72). Catalysed by quinolinate synthase: UA75_09800.
3. Quinolinate <=> Nicotinate D-ribonucleotide. Nicotinate D-ribonucleotide + Diphosphate + CO2 <=> Quinolinate + 5-Phospho-alpha-D-ribose 1-diphosphate (R03348, EC 2.4.2.19). Catalysed by nicotinate-nucleotide pyrophosphorylase (carboxylating): UA75_09810.
4. Nicotinate D-ribonucleotide <=> Deamino-NAD+. ATP + Nicotinate D-ribonucleotide <=> Diphosphate + Deamino-NAD+ (R03005, EC 2.7.7.18). Catalysed by nicotinate-nucleotide adenylyltransferase: UA75_08230.
5. Deamino-NAD+ <=> NAD+. ATP + Deamino-NAD+ + L-Glutamine + H2O <=> AMP + Diphosphate + NAD+ + L-Glutamate (R00257, EC 6.3.5.1). Catalysed by NAD+ synthase (glutamine-hydrolysing): UA75_25750.

Pantothenate biosynthesis, valine/L-aspartate => pantothenate (module M00119, complete in this genome)
1. L-Valine <=> 3-Methyl-2-oxobutanoic acid. Reaction R01214 (UA75_16645, UA75_25620), as in step 5 of module M00019.
2. 3-Methyl-2-oxobutanoic acid <=> 2-Dehydropantoate. 5,10-Methylenetetrahydrofolate + 3-Methyl-2-oxobutanoic acid + H2O <=> Tetrahydrofolate + 2-Dehydropantoate (R01226, EC 2.1.2.11). Catalysed by 3-methyl-2-oxobutanoate hydroxymethyltransferase: UA75_25760.
3. 2-Dehydropantoate <=> (R)-Pantoate. (R)-Pantoate + NADP+ <=> 2-Dehydropantoate + NADPH + H+ (R02472, EC 1.1.1.169). Catalysed by 2-dehydropantoate 2-reductase: UA75_06850, UA75_07375.
4. New starting compound: L-Aspartate <=> beta-Alanine. L-Aspartate <=> beta-Alanine + CO2 (R00489, EC 4.1.1.11, 4.1.1.15). Catalysed by aspartate 1-decarboxylase: UA75_01605; glutamate decarboxylase: UA75_14890.
5. (R)-Pantoate + beta-Alanine <=> Pantothenate. ATP + (R)-Pantoate + beta-Alanine <=> AMP + Diphosphate + Pantothenate (R02473, EC 6.3.2.1). Catalysed by pantoate--beta-alanine ligase: UA75_01600.

Coenzyme A biosynthesis, pantothenate => CoA (module M00120, complete in this genome)
1. Pantothenate <=> D-4'-Phosphopantothenate. ATP + Pantothenate <=> ADP + D-4'-Phosphopantothenate (R03018, EC 2.7.1.33). Catalysed by type I pantothenate kinase: UA75_30830; type III pantothenate kinase: UA75_01610.
2. D-4'-Phosphopantothenate <=> (R)-4'-Phosphopantothenoyl-L-cysteine. CTP + D-4'-Phosphopantothenate + L-Cysteine <=> CMP + Diphosphate + (R)-4'-Phosphopantothenoyl-L-cysteine (R04231, EC 6.3.2.5). Catalysed by phosphopantothenoylcysteine decarboxylase / phosphopantothenate---cysteine ligase: UA75_12315.
3. (R)-4'-Phosphopantothenoyl-L-cysteine <=> Pantetheine 4'-phosphate. (R)-4'-Phosphopantothenoyl-L-cysteine <=> Pantetheine 4'-phosphate + CO2 (R03269, EC 4.1.1.36). Catalysed by phosphopantothenoylcysteine decarboxylase / phosphopantothenate---cysteine ligase: UA75_12315.
4. Pantetheine 4'-phosphate <=> Dephospho-CoA. ATP + Pantetheine 4'-phosphate <=> Diphosphate + Dephospho-CoA (R03035, EC 2.7.7.3). Catalysed by pantetheine-phosphate adenylyltransferase: UA75_26195.
5. Dephospho-CoA <=> CoA. ATP + Dephospho-CoA <=> ADP + CoA (R00130, EC 2.7.1.24). Catalysed by dephospho-CoA kinase: UA75_10765.

Biotin biosynthesis, pimeloyl-ACP/CoA => biotin (module M00123, complete in this genome)
1. Pimeloyl-[acyl-carrier protein] <=> 8-Amino-7-oxononanoate. Pimeloyl-[acyl-carrier protein] + L-Alanine <=> 8-Amino-7-oxononanoate + Acyl-carrier protein + CO2 (R10124, EC 2.3.1.47). Catalysed by 8-amino-7-oxononanoate synthase: UA75_09115.
2. New starting compound: Pimeloyl-CoA <=> 8-Amino-7-oxononanoate. Pimeloyl-CoA + L-Alanine <=> 8-Amino-7-oxononanoate + CoA + CO2 (R03210, EC 2.3.1.47). Catalysed by 8-amino-7-oxononanoate synthase: UA75_09115.
3. 8-Amino-7-oxononanoate <=> 7,8-Diaminononanoate. S-Adenosyl-L-methionine + 8-Amino-7-oxononanoate <=> S-Adenosyl-4-methylthio-2-oxobutanoate + 7,8-Diaminononanoate (R03231, EC 2.6.1.62). Catalysed by adenosylmethionine---8-amino-7-oxononanoate aminotransferase: UA75_09765.
4. 7,8-Diaminononanoate <=> Dethiobiotin. ATP + 7,8-Diaminononanoate + CO2 <=> ADP + Orthophosphate + Dethiobiotin (R03182, EC 6.3.3.3). Catalysed by dethiobiotin synthetase: UA75_09770.
5. Dethiobiotin <=> Biotin. Dethiobiotin + Sulfur donor + 2 S-Adenosyl-L-methionine + 2 e- + 2 H+ <=> Biotin + 2 L-Methionine + 2 5'-Deoxyadenosine (R01078, EC 2.8.1.6). Catalysed by biotin synthase: UA75_09780.

Galactofuranan biosynthesis, decaprenyl phosphate + UDP-GlcNAc (+ dTDP-Rha/UDP-Galf) => GL-5 (module M00888, complete in this genome)
1. Decaprenol phosphate + UDP-N-acetyl-D-glucosamine <=> GlcNAc-pyrophosphoryldecaprenol. UDP-N-acetyl-D-glucosamine + Decaprenol phosphate <=> UMP + GlcNAc-pyrophosphoryldecaprenol (R12075, EC 2.7.8.35). Catalysed by UDP-GlcNAc:undecaprenyl-phosphate/decaprenyl-phosphate GlcNAc-1-phosphate transferase: UA75_07020.
2. GlcNAc-pyrophosphoryldecaprenol + dTDP-L-rhamnose <=> Rhamnosyl-N-acetyl-glucosaminyl-decaprenyl diphosphate. dTDP-L-rhamnose + GlcNAc-pyrophosphoryldecaprenol <=> dTDP + Rhamnosyl-N-acetyl-glucosaminyl-decaprenyl diphosphate (R12077, EC 2.4.1.289). Catalysed by N-acetylglucosaminyl-diphospho-decaprenol L-rhamnosyltransferase: UA75_27220, UA75_29320.
3. Rhamnosyl-N-acetyl-glucosaminyl-decaprenyl diphosphate + UDP-alpha-D-galactofuranose <=> Glycolipid 3. UDP-alpha-D-galactofuranose + Rhamnosyl-N-acetyl-glucosaminyl-decaprenyl diphosphate <=> UDP + Glycolipid 3 (R12078, EC 2.4.1.287). Catalysed by rhamnopyranosyl-N-acetylglucosaminyl-diphospho-decaprenol beta-1,3/1,4-galactofuranosyltransferase: UA75_00695.
4. Glycolipid 3 <=> Glycolipid 4. UDP-alpha-D-galactofuranose + Glycolipid 3 <=> UDP + Glycolipid 4 (R12079, EC 2.4.1.287). Catalysed by rhamnopyranosyl-N-acetylglucosaminyl-diphospho-decaprenol beta-1,3/1,4-galactofuranosyltransferase: UA75_00695.
5. Glycolipid 4 <=> Glycolipid 5. UDP-alpha-D-galactofuranose + Glycolipid 4 <=> UDP + Glycolipid 5 (R12080, EC 2.4.1.288). Catalysed by galactofuranosylgalactofuranosylrhamnosyl-N-acetylglucosaminyl-diphospho-decaprenol beta-1,5/1,6-galactofuranosyltransferase: UA75_00685.

GABA (gamma-Aminobutyrate) shunt (module M00027, complete in this genome)
1. L-Glutamate <=> 4-Aminobutanoate. L-Glutamate <=> 4-Aminobutanoate + CO2 (R00261, EC 4.1.1.15). Catalysed by glutamate decarboxylase: UA75_14890.
2. 4-Aminobutanoate <=> Succinate semialdehyde. 4-Aminobutanoate + 2-Oxoglutarate <=> Succinate semialdehyde + L-Glutamate (R01648, EC 2.6.1.19). Catalysed by 4-aminobutyrate aminotransferase: UA75_11730.
3. Succinate semialdehyde <=> Succinate. Succinate semialdehyde + NAD+ + H2O <=> Succinate + NADH + H+ (R00713, EC 1.2.1.16). Catalysed by succinate-semialdehyde dehydrogenase / glutarate-semialdehyde dehydrogenase: UA75_11725. Alternatively: Succinate semialdehyde + NADP+ + H2O <=> Succinate + NADPH + H+ (R00714, EC 1.2.1.16, 1.2.1.79). Catalysed by succinate-semialdehyde dehydrogenase / glutarate-semialdehyde dehydrogenase: UA75_11725.

Methionine degradation (module M00035, complete in this genome)
1. L-Methionine <=> S-Adenosyl-L-methionine. Orthophosphate + Diphosphate + S-Adenosyl-L-methionine <=> ATP + L-Methionine + H2O (R00177, EC 2.5.1.6). Catalysed by S-adenosylmethionine synthetase: UA75_12320.
2. S-Adenosyl-L-methionine <=> S-Adenosyl-L-homocysteine. S-Adenosyl-L-methionine + DNA cytosine <=> S-Adenosyl-L-homocysteine + 5-Methylcytosine in DNA (R04858, EC 2.1.1.37). Catalysed by DNA (cytosine-5)-methyltransferase 1: UA75_10655, UA75_14040, UA75_14430, UA75_25385, UA75_30910.
3. S-Adenosyl-L-homocysteine <=> L-Homocysteine. S-Adenosyl-L-homocysteine + H2O <=> Adenosine + L-Homocysteine (R00192, EC 3.13.2.1). Catalysed by adenosylhomocysteinase: UA75_27145.
4. L-Serine + L-Homocysteine <=> L-Cystathionine. L-Serine + L-Homocysteine <=> L-Cystathionine + H2O (R01290, EC 4.2.1.22). Catalysed by cystathionine beta-synthase: UA75_03950.

Adenine ribonucleotide biosynthesis, IMP => ADP,ATP (module M00049, complete in this genome)
1. IMP <=> N6-(1,2-Dicarboxyethyl)-AMP. GTP + IMP + L-Aspartate <=> GDP + Orthophosphate + N6-(1,2-Dicarboxyethyl)-AMP (R01135, EC 6.3.4.4). Catalysed by adenylosuccinate synthase: UA75_29895.
2. N6-(1,2-Dicarboxyethyl)-AMP <=> AMP. N6-(1,2-Dicarboxyethyl)-AMP <=> Fumarate + AMP (R01083, EC 4.3.2.2). Catalysed by adenylosuccinate lyase: UA75_29815.
3. AMP <=> ADP. ATP + AMP <=> 2 ADP (R00127, EC 2.7.4.3). Catalysed by adenylate kinase: UA75_03190.
4. ADP <=> ATP. ATP + NDP <=> ADP + Nucleoside triphosphate (R00331, EC 2.7.4.6). Catalysed by nucleoside-diphosphate kinase: UA75_08120.

Entner-Doudoroff pathway, glucose-6P => glyceraldehyde-3P + pyruvate (module M00008, complete in this genome)
1. beta-D-Glucose 6-phosphate <=> D-Glucono-1,5-lactone 6-phosphate. Reaction R02736 (UA75_12485), as in step 1 of module M00004.
2. D-Glucono-1,5-lactone 6-phosphate <=> 6-Phospho-D-gluconate. Reaction R02035 (UA75_12475, UA75_20500), as in step 2 of module M00004.
3. 6-Phospho-D-gluconate <=> 2-Dehydro-3-deoxy-6-phospho-D-gluconate. 6-Phospho-D-gluconate <=> 2-Dehydro-3-deoxy-6-phospho-D-gluconate + H2O (R02036, EC 4.2.1.12). Catalysed by phosphogluconate dehydratase: UA75_08530.
4. 2-Dehydro-3-deoxy-6-phospho-D-gluconate <=> D-Glyceraldehyde 3-phosphate + Pyruvate (R05605, EC 4.1.2.14). Catalysed by 2-dehydro-3-deoxyphosphogluconate aldolase / (4S)-4-hydroxy-2-oxoglutarate aldolase: UA75_08525, UA75_13430, UA75_20025, UA75_23245.

Glycine cleavage system (module M00621, complete in this genome)
1. Glycine + Lipoylprotein <=> [Protein]-S8-aminomethyldihydrolipoyllysine + CO2 (R03425, EC 1.4.4.2). Catalysed by glycine cleavage system P protein (glycine dehydrogenase): UA75_11490.
2. [Protein]-S8-aminomethyldihydrolipoyllysine + Tetrahydrofolate <=> Dihydrolipoylprotein + 5,10-Methylenetetrahydrofolate + Ammonia (R04125, EC 2.1.2.10). Catalysed by glycine cleavage system T protein (aminomethyltransferase): UA75_25625.
3. Dihydrolipoylprotein <=> Lipoylprotein. Dihydrolipoylprotein + NAD+ <=> Lipoylprotein + NADH + H+ (R03815, EC 1.8.1.4). Catalysed by dihydrolipoyl dehydrogenase: UA75_06125, UA75_25645.
4. From the substrate of step 2: Glycine + Tetrahydrofolate <=> Ammonia + 5,10-Methylenetetrahydrofolate. Glycine + Tetrahydrofolate + NAD+ <=> 5,10-Methylenetetrahydrofolate + Ammonia + CO2 + NADH + H+ (R01221, EC 1.4.1.27). Catalysed by glycine cleavage system P protein (glycine dehydrogenase): UA75_11490; dihydrolipoyl dehydrogenase: UA75_06125, UA75_25645; glycine cleavage system T protein (aminomethyltransferase): UA75_25625; glycine cleavage system H protein: UA75_11465.

Galactose degradation, Leloir pathway, galactose => alpha-D-glucose-1P (module M00632, complete in this genome)
1. D-Galactose <=> alpha-D-Galactose (R10619, EC 5.1.3.3). Catalysed by aldose 1-epimerase: UA75_28775.
2. alpha-D-Galactose <=> alpha-D-Galactose 1-phosphate. ATP + alpha-D-Galactose <=> ADP + alpha-D-Galactose 1-phosphate (R01092, EC 2.7.1.6). Catalysed by galactokinase: UA75_08700.
3. alpha-D-Galactose 1-phosphate + UDP-glucose <=> UDP-alpha-D-galactose + D-Glucose 1-phosphate. UDP-glucose + alpha-D-Galactose 1-phosphate <=> D-Glucose 1-phosphate + UDP-alpha-D-galactose (R00955, EC 2.7.7.12). Catalysed by UDPglucose--hexose-1-phosphate uridylyltransferase: UA75_03320.
4. UDP-alpha-D-galactose <=> UDP-glucose. UDP-glucose <=> UDP-alpha-D-galactose (R00291, EC 5.1.3.2). Catalysed by UDP-glucose 4-epimerase: UA75_00645, UA75_02280, UA75_08695, UA75_13130.

Leucine biosynthesis, 2-oxoisovalerate => 2-oxoisocaproate (module M00432, complete in this genome)
1. 3-Methyl-2-oxobutanoic acid + Acetyl-CoA <=> alpha-Isopropylmalate. alpha-Isopropylmalate + CoA <=> Acetyl-CoA + 3-Methyl-2-oxobutanoic acid + H2O (R01213, EC 2.3.3.13). Catalysed by 2-isopropylmalate synthase: UA75_01070, UA75_26490.
2. alpha-Isopropylmalate => (2R,3S)-3-Isopropylmalate. alpha-Isopropylmalate <=> 2-Isopropylmaleate + H2O (R03968, EC 4.2.1.33). Catalysed by 3-isopropylmalate/(R)-2-methylmalate dehydratase large subunit: UA75_26430; 3-isopropylmalate/(R)-2-methylmalate dehydratase small subunit: UA75_26425. Then: (2R,3S)-3-Isopropylmalate <=> 2-Isopropylmaleate + H2O (R04001, EC 4.2.1.33). Catalysed by 3-isopropylmalate/(R)-2-methylmalate dehydratase large subunit: UA75_26430; 3-isopropylmalate/(R)-2-methylmalate dehydratase small subunit: UA75_26425.
3. (2R,3S)-3-Isopropylmalate <=> 4-Methyl-2-oxopentanoate. (2R,3S)-3-Isopropylmalate + NAD+ <=> (2S)-2-Isopropyl-3-oxosuccinate + NADH + H+ (R04426, EC 1.1.1.85). Catalysed by 3-isopropylmalate dehydrogenase: UA75_26495. Then: 4-Methyl-2-oxopentanoate + CO2 <=> (2S)-2-Isopropyl-3-oxosuccinate (R01652). Non-enzymatic.

dTDP-L-Rha biosynthesis, Glc-1P => dTDP-L-Rha (module M00793, complete in this genome)
1. D-Glucose 1-phosphate <=> dTDP-glucose. dTTP + D-Glucose 1-phosphate <=> Diphosphate + dTDP-glucose (R02328, EC 2.7.7.24). Catalysed by glucose-1-phosphate thymidylyltransferase: UA75_02755.
2. dTDP-glucose <=> dTDP-4-oxo-6-deoxy-D-glucose. dTDP-glucose <=> dTDP-4-oxo-6-deoxy-D-glucose + H2O (R06513, EC 4.2.1.46). Catalysed by dTDP-glucose 4,6-dehydratase: UA75_10370, UA75_27275.
3. dTDP-4-oxo-6-deoxy-D-glucose <=> dTDP-4-dehydro-beta-L-rhamnose (R06514, EC 5.1.3.13). Catalysed by dTDP-4-dehydrorhamnose 3,5-epimerase: UA75_29345.
4. dTDP-4-dehydro-beta-L-rhamnose <=> dTDP-L-rhamnose. dTDP-L-rhamnose + NADP+ <=> dTDP-4-dehydro-beta-L-rhamnose + NADPH + H+ (R02777, EC 1.1.1.133). Catalysed by dTDP-4-dehydrorhamnose reductase: UA75_27270.

Glycogen biosynthesis, glucose-1P => glycogen/starch (module M00854, complete in this genome)
1. D-Glucose 1-phosphate <=> UDP-glucose. UTP + D-Glucose 1-phosphate <=> Diphosphate + UDP-glucose (R00289, EC 2.7.7.9). Catalysed by UTP--glucose-1-phosphate uridylyltransferase: UA75_02125, UA75_03365.
2. UDP-glucose <=> Amylose. UDP-glucose + Amylose <=> UDP + Amylose (R00292, EC 2.4.1.11). Catalysed by glycogen synthase: UA75_06385.
3. From the substrate of step 1: D-Glucose 1-phosphate <=> ADP-glucose. ATP + D-Glucose 1-phosphate <=> Diphosphate + ADP-glucose (R00948, EC 2.7.7.27). Catalysed by glucose-1-phosphate adenylyltransferase: UA75_04685.
4. ADP-glucose <=> Amylose. Reaction R02421. No gene is listed for this step.
5. Amylose <=> Starch (R02110, EC 2.4.1.18). Catalysed by 1,4-alpha-glucan branching enzyme: UA75_07250, UA75_07480; 1,4-alpha-glucan branching enzyme: UA75_06395.

Lipoic acid biosynthesis, plants and bacteria, octanoyl-ACP => dihydrolipoyl-E2/H (module M00881, complete in this genome)
1. Octanoyl-[acp] <=> [Lipoyl-carrier protein E2]-N6-octanoyl-L-lysine. Octanoyl-[acp] + Lipoyl-carrier protein E2 <=> [Lipoyl-carrier protein E2]-N6-octanoyl-L-lysine + Acyl-carrier protein (R12427, EC 2.3.1.181). Catalysed by lipoyl(octanoyl) transferase: UA75_25660.
2. [Lipoyl-carrier protein E2]-N6-octanoyl-L-lysine <=> Enzyme N6-(dihydrolipoyl)lysine. [Lipoyl-carrier protein E2]-N6-octanoyl-L-lysine + [Fe-S] cluster scaffold protein carrying a [4Fe-4S]2+ cluster + 2 S-Adenosyl-L-methionine + 2 Reduced [2Fe-2S] ferredoxin + 8 H+ <=> Enzyme N6-(dihydrolipoyl)lysine + [Fe-S] cluster scaffold protein + 2 Hydrogen sulfide + 4 Fe2+ + 2 L-Methionine + 2 5'-Deoxyadenosine + 2 Oxidized [2Fe-2S] ferredoxin (R12423, EC 2.8.1.8). Catalysed by lipoyl synthase: UA75_25675.
3. From the substrate of step 1: Octanoyl-[acp] <=> [Glycine cleavage system H]-N6-octanoyl-L-lysine. Octanoyl-[acp] + Glycine cleavage system H <=> [Glycine cleavage system H]-N6-octanoyl-L-lysine + Acyl-carrier protein (R12428, EC 2.3.1.181). Catalysed by lipoyl(octanoyl) transferase: UA75_25660.
4. [Glycine cleavage system H]-N6-octanoyl-L-lysine <=> Dihydrolipoylprotein. [Glycine cleavage system H]-N6-octanoyl-L-lysine + [Fe-S] cluster scaffold protein carrying a [4Fe-4S]2+ cluster + 2 S-Adenosyl-L-methionine + 2 Reduced [2Fe-2S] ferredoxin + 8 H+ <=> Dihydrolipoylprotein + [Fe-S] cluster scaffold protein + 2 Hydrogen sulfide + 4 Fe2+ + 2 L-Methionine + 2 5'-Deoxyadenosine + 2 Oxidized [2Fe-2S] ferredoxin (R12424, EC 2.8.1.8). Catalysed by lipoyl synthase: UA75_25675.

Proline metabolism (module M00972, complete in this genome)
1. L-Ornithine <=> L-Glutamate 5-semialdehyde. L-Ornithine + 2-Oxoglutarate <=> L-Glutamate 5-semialdehyde + L-Glutamate (R00667, EC 2.6.1.13). Catalysed by ornithine--oxo-acid transaminase: UA75_24135.
2. L-Glutamate 5-semialdehyde <=> (S)-1-Pyrroline-5-carboxylate. L-Glutamate 5-semialdehyde <=> (S)-1-Pyrroline-5-carboxylate + H2O (R03314). Non-enzymatic.
3. (S)-1-Pyrroline-5-carboxylate <=> L-Proline. L-Proline + NAD+ <=> (S)-1-Pyrroline-5-carboxylate + NADH + H+ (R01248, EC 1.5.1.2). Catalysed by pyrroline-5-carboxylate reductase: UA75_02270. Alternatively: L-Proline + NADP+ <=> (S)-1-Pyrroline-5-carboxylate + NADPH + H+ (R01251, EC 1.5.1.2). Catalysed by pyrroline-5-carboxylate reductase: UA75_02270.
4. L-Proline <=> (S)-1-Pyrroline-5-carboxylate. L-Proline + Quinone <=> (S)-1-Pyrroline-5-carboxylate + Hydroquinone (R01253, EC 1.5.5.2). Catalysed by proline dehydrogenase: UA75_02265.

Serine biosynthesis, glycerate-3P => serine (module M00020, complete in this genome)
1. 3-Phospho-D-glycerate <=> 3-Phosphonooxypyruvate. 3-Phospho-D-glycerate + NAD+ <=> 3-Phosphonooxypyruvate + NADH + H+ (R01513, EC 1.1.1.95). Catalysed by D-3-phosphoglycerate dehydrogenase / 2-oxoglutarate reductase: UA75_05635, UA75_26505.
2. 3-Phosphonooxypyruvate <=> O-Phospho-L-serine. O-Phospho-L-serine + 2-Oxoglutarate <=> 3-Phosphonooxypyruvate + L-Glutamate (R04173, EC 2.6.1.52). Catalysed by phosphoserine aminotransferase: UA75_28795.
3. O-Phospho-L-serine <=> L-Serine. O-Phospho-L-serine + H2O <=> L-Serine + Orthophosphate (R00582, EC 3.1.3.3). Catalysed by phosphoserine phosphatase: UA75_06155.

C10-C20 isoprenoid biosynthesis, bacteria (module M00364, complete in this genome)
1. Dimethylallyl diphosphate + Isopentenyl diphosphate <=> Geranyl diphosphate. Dimethylallyl diphosphate + Isopentenyl diphosphate <=> Diphosphate + Geranyl diphosphate (R01658, EC 2.5.1.1). Catalysed by geranylgeranyl diphosphate synthase, type I: UA75_10115, UA75_25255.
2. Geranyl diphosphate + Isopentenyl diphosphate <=> trans,trans-Farnesyl diphosphate. Geranyl diphosphate + Isopentenyl diphosphate <=> Diphosphate + trans,trans-Farnesyl diphosphate (R02003, EC 2.5.1.10). Catalysed by geranylgeranyl diphosphate synthase, type I: UA75_10115, UA75_25255.
